beta-Alanine metabolism in an organism or community that the file does not name
Subsystem of gapfilled_cpd11416_c0 (C-CoMP-STC/GEM-mit1002), a genome-scale metabolic model of an organism or community that the file does not name. It holds 5 reactions and 4 genes.
The model file names no subsystems; reactions are grouped by the subsystem or pathway that their identifiers have in BiGG, VMH, KEGG or MetaCyc, so a group may be only a fragment of its pathway.

- NAD + CoA + 3-Oxopropanoate <=> NADH + CO2 + Acetyl-CoA in the cytosol. 3-Oxopropanoate:NAD+ oxidoreductase (decarboxylating, CoA-acetylating) (EC 1.2.1.18, 1.2.1.27), encoded by 3217.
- NADH + 2 H+ + beta-Alanine <=> H2O + NAD + 3-Aminopropanal in the cytosol. 3-aminopropanal:NAD+ oxidoreductase (EC 1.2.1.-, 1.2.1.19, 1.2.1.3), encoded by 517 or 3212.
- ATP + beta-Alanine + Pantoate => PPi + AMP + 2 H+ + PAN in the cytosol. (R)-Pantoate:beta-alanine ligase (AMP-forming) (EC 6.3.2.1), encoded by 3574.
- 2-Oxoglutarate + beta-Alanine <=> L-Glutamate + 3-Oxopropanoate in the cytosol. beta-alanine:2-oxoglutarate aminotransferase (EC 2.6.1.19, 2.6.1.55), no gene assigned.
- L-Alanine + 3-Oxopropanoate <=> Pyruvate + beta-Alanine in the cytosol. L-Alanine:3-oxopropanoate aminotransferase (EC 2.6.1.18), no gene assigned.